Organism: Saccharomyces cerevisiae S288C
Source: YMDB

Reactions of these enzymes among the pathway's metabolites:
1. PA(10:0/10:0) + Hydrogen Ion + Cytidine triphosphate => Pyrophosphate + CDP-DG(10:0/10:0); enzyme: Phosphatidate cytidylyltransferase (CDS1), Phosphatidate cytidylyltransferase, mitochondrial (TAM41)
2. CDP-DG(10:0/10:0) + Glycerol 3-phosphate => PGP(10:0/10:0) + hydron + Cytidine monophosphate; enzyme: CDP-diacylglycerol--glycerol-3-phosphate 3-phosphatidyltransferase (PGS1)
3. PGP(10:0/10:0) + water => phosphate + PG(10:0/10:0); enzyme: Phosphatidylglycerophosphatase GEP4, mitochondrial (GEP4)
4. PG(10:0/10:0) + CDP-DG(26:0/26:1(11Z)) => Cytidine monophosphate + Hydrogen Ion + CL(10:0/10:0/26:0/26:1(11Z)); enzyme: Cardiolipin synthase (CRD1)
5. CL(10:0/10:0/26:0/26:1(11Z)) => 1-MLCL(0:0/10:0/10:0/26:0); enzyme: Cld1p (N1P9W4)
6. 2-MLCL(10:0/10:0/26:0/0:0) => CL(10:0/10:0/26:0/26:1(11Z)); enzyme: Taz1p (N1NWI7)

Proteins:
Probable 1-acyl-sn-glycerol-3-phosphate acyltransferase (SLC1, YDL052C, P33333); Glycerol-3-phosphate O-acyltransferase 1 (GPT1, YBL011W, P32784); Glycerol-3-phosphate O-acyltransferase 2 (GPT2, YKR067W, P36148); Lysophospholipid acyltransferase (ALE1, YOR175C, Q08548); CDP-diacylglycerol--glycerol-3-phosphate 3-phosphatidyltransferase (PGS1, YCL004W, P25578); Phosphatidate cytidylyltransferase (CDS1, YBR029C, P38221); Cardiolipin synthase (CRD1, YDL142C, Q07560); Lipase 5 (TGL5, YOR081C, Q12043); Lipase 4 (TGL4, YKR089C, P36165); Phosphatidylglycerophosphatase GEP4, mitochondrial (GEP4, YHR100C, P38812); Taz1p (N1NWI7); Cld1p (N1P9W4); Mitochondrial distribution and morphology protein 35 (MDM35, YKL053C-A, O60200); Mitochondrial distribution and morphology protein 10 (MDM10, YAL010C, P18409); Maintenance of mitochondrial morphology protein 1 (MMM1, YLL006W, P41800); Mitochondrial distribution and morphology protein 34 (MDM34, YGL219C, P53083); Phosphatidate cytidylyltransferase, mitochondrial (TAM41, YGR046W, P53230); Protein UPS1, mitochondrial (UPS1, YLR193C, Q05776); Lysophosphatidic acid:oleoyl-CoA acyltransferase 1 (LOA1, YPR139C, Q06508); Mitochondrial distribution and morphology protein 12 (MDM12, YOL009C, Q92328)

Metabolites:
Coenzyme A; Glycerol 3-phosphate; Pyrophosphate; LPA(16:0/0:0); Cytidine triphosphate; Palmityl-CoA; Dihydroxyacetone phosphate; Cytidine monophosphate; NADPH; NADP; hexadec-2-enoyl-CoA; palmitoyl-CoA; hydron; water; phosphate; PA(16:0/16:1(9Z)); CL(10:0/10:0/26:0/26:1(11Z)); 1-MLCL(0:0/10:0/10:0/26:0); 2-MLCL(10:0/10:0/26:0/0:0); CDP-DG(10:0/10:0); CDP-DG(26:0/26:1(11Z)); PA(10:0/10:0); Glycerone phosphate; PG(10:0/10:0); PGP(10:0/10:0)

Pathway: Cardiolipin Biosynthesis CL(10:0/10:0/26:0/26:1(11Z)) (PW003739)